Lactobacillus salivarius strain CCuG44481 (Tjmoutinho/Lactobacillus): D-Glutamine and D-glutamate metabolism
Organism: Ligilactobacillus salivarius
3 reactions and 3 genes.
The model file names no subsystems; reactions are grouped by the subsystem or pathway that their identifiers have in BiGG, VMH, KEGG or MetaCyc, so a group may be only a fragment of its pathway.

1. glutamate racemase (rxn00193_c), EC 5.1.1.3
   L-Glutamate <-> D-Glutamate  (cytosol)
   Genes: 1624__SBML_DOT@SBML_DOT__peg_._567 or 1624__SBML_DOT@SBML_DOT__peg_._588

2. UDP-N-acetylmuramoyl-L-alanine:D-glutamate ligase(ADP-forming) (rxn02008_c), EC 6.3.2.9
   ATP + D-Glutamate + UDP-N-acetylmuramoyl-L-alanine -> ADP + Phosphate + H+ + UDP-N-acetylmuramoyl-L-alanyl-D-glutamate  (cytosol)
   Genes: 1624__SBML_DOT@SBML_DOT__peg_._744

3. UDP-N-acetylmuramate:L-alanine ligase (ADP-forming) (rxn02286_c), EC 6.3.2.8
   ATP + L-Alanine + UDP-MurNAc -> ADP + Phosphate + H+ + UDP-N-acetylmuramoyl-L-alanine  (cytosol)